EMBL GEMs Bacillus testis SIT10: Carbohydrates and related molecules
Organism: Bacillus testis SIT10
13 reactions and 12 genes.
The model file names no subsystems; reactions are grouped by the subsystem or pathway that their identifiers have in BiGG, VMH, KEGG or MetaCyc, so a group may be only a fragment of its pathway.

- H2O + NAD+ + Propanal -> 2 H+ + NADH + Propionate (n-C3:0) in the cytosol. Aldehyde dehydrogenase  propanal  NAD, encoded by WP_050615072.1 or WP_050615654.1.
- H2O + NAD+ + Aminoacetaldehyde -> Glycine + H+ + NADH in the cytosol. Aldehyde dehydrogenase  aminoacetaldehyde  NAD, encoded by WP_050615072.1 or WP_050615654.1.
- H2O + NAD+ + Hexanal -> 2 H+ + Hexanoate (n-C6:0) + NADH in the cytosol. Aldehyde dehydrogenase  hexanal  NAD (EC 1.2.1.3, 1.2.1.36, 1.2.1.48), encoded by WP_050615072.1 or WP_050615654.1.
- L-Arabinose + H+ + NADPH <-> NADP+ + L Arabinitol in the cytosol. Arabinose reductase (EC 1.1.1.2, 1.1.1.21), encoded by WP_050614485.1.
- H2O + Formamide -> Formate + Ammonium in the cytosol. FORAMD (EC 3.5.1.49), no gene assigned.
- 2 Glyoxylate + H+ -> CO2 + 2 Hydroxy 3 oxopropanoate in the cytosol. Glyoxalate carboligase (EC 4.1.1.47), encoded by WP_050615663.1.
- (R)-Glycerate + NAD+ <-> H+ + NADH + 2 Hydroxy 3 oxopropanoate in the cytosol. 2 hydroxy 3 oxopropionate reductase  NAD (EC 1.1.1, 1.1.1.60), encoded by WP_050614591.1.
- ATP + D Gluconate -> 6-Phospho-D-gluconate + ADP + H+ in the cytosol. Gluconokinase (EC 2.7.1.12), encoded by WP_050614091.1.
- ATP + 2-Inosose -> ADP + Dihydroxyacetone phosphate + 2 H+ + Malonate semialdehyde in the cytosol. Inositol catabolic reactions  lumped, no gene assigned.
- 2 H2O + Dextrin -> 2 D-Glucose in the cytosol. Maltodextrin glucosidase  dextrin, encoded by WP_050616308.1.
- Beta D glucose 6 phosphate <-> Beta D Glucose 1 phosphate in the cytosol. B phosphoglucomutase (EC 5.4.2.6), encoded by WP_050613485.1.
- H2O + Salicin 6-phosphate -> D-Glucose 6-phosphate + 2 Hydroxymethyl phenol in the cytosol. Salicin 6 phosphate glucohydrolase (EC 3.2.1.86), encoded by WP_050614101.1.
- FADH2 [cytosol] + 2 H+ [extracellular space] + Menaquinone 7 [cytosol] -> FAD [cytosol] + 2 H+ [cytosol] + Menaquinol 7 [cytosol]. Succinate dehydrogenase, encoded by WP_050615982.1 and WP_050615983.1 and WP_050615984.1.

Genes: WP_050615072.1, WP_050615654.1, WP_050614485.1, WP_050615663.1, WP_050614091.1, WP_050614591.1, WP_050616308.1, WP_050613485.1, WP_050614101.1, WP_050615982.1, WP_050615983.1, WP_050615984.1